One subsystem of AGORA 1.03 Butyricimonas synergistica DSM 23225, a genome-scale metabolic model of Butyricimonas synergistica DSM 23225: 14 reactions and 19 genes.

reaction | equation | compartment | EC | gene rule | PMID
Hexosaminidase | N,N-diacetylchitobiose + H2O <-> 2 N-acetyl-D-glucosamine | cytosol | 3.2.1.52 | g.29568.CDS.2543 or g.29568.CDS.72 | -
N-Acetyl-D-glucosamine amidohydrolase | N-acetyl-D-glucosamine + H2O -> acetate + D-Glucosamine | cytosol | - | g.29568.CDS.1718 | -
CDPglucose 4,6-hydro-lyase | CDPglucose -> CDP-4-dehydro-6-deoxy-D-glucose + H2O | cytosol | - | g.29568.CDS.1419 | -
UDP-N-Acetylglucosamine Diphosphorylase | N-Acetyl-D-glucosamine 1-phosphate + H+ + UTP -> Diphosphate + UDP-N-acetyl-alpha-D-glucosamine(2-) | cytosol | 2.7.7.23 | unknown gene | -
UDP-N-acetylglucosamine 2-epimerase | UDP-N-acetyl-alpha-D-glucosamine(2-) <-> UDP-N-acetyl-D-mannosamine | cytosol | 5.1.3.14 | g.29568.CDS.207 or g.29568.CDS.2670 or g.29568.CDS.81 or g.29568.CDS.1944 | -
beta-1,4-N-acetylmannosaminyltransferase | UDP-N-acetyl-D-mannosamine + Undecaprenyl diphospho N-acetyl-glucosamine <-> N-Acetyl-beta-D-mannosaminyl-1,4-N-acetyl-D- glucosaminyldiphosphoundecaprenol + H+ + UDP | cytosol | - | g.29568.CDS.1422 | -
UDP-N-acetyl-D-glucosamine 2-epimerase (Hydrolysis) | H2O + UDP-N-acetyl-alpha-D-glucosamine(2-) <-> N-acetyl-D-mannosamine + H+ + UDP | cytosol | 3.2.1.183, 5.1.3.14, 5.1.3.7 | g.29568.CDS.2670 or g.29568.CDS.1944 or g.29568.CDS.81 or g.29568.CDS.207 | -
N-acetylneuraminate synthase | N-acetyl-D-mannosamine + H2O + Phosphoenolpyruvate -> N-acetylneuraminate + phosphate | cytosol | - | g.29568.CDS.66 or g.29568.CDS.180 | -
CMP Sialic Acid Synthase | N-acetylneuraminate + CTP -> CMP-N-acetyl-beta-neuraminate(2-) + Diphosphate | cytosol | - | g.29568.CDS.431 or g.29568.CDS.938 | -
UDP-N-Acetylglucosamine 4-Epimerase | UDP-N-acetyl-alpha-D-glucosamine(2-) <-> UDP-N-acetyl-D-galactosamine(2-) | cytosol | 5.1.3.2, 5.1.3.7 | g.29568.CDS.1732 | -
UDP-N-acetylglucosamine acyltransferase | (R)-3-Hydroxytetradecanoyl-[acyl-carrier protein] + UDP-N-acetyl-alpha-D-glucosamine(2-) <-> acyl carrier protein + UDP-3-O-(3-hydroxytetradecanoyl)-N-acetylglucosamine | cytosol | 2.3.1.129 | g.29568.CDS.1557 or g.29568.CDS.148 | -
UDP-N-acetylglucosamine 1-carboxyvinyltransferase (EC 2.5.1.7) | Phosphoenolpyruvate + UDP-N-acetyl-alpha-D-glucosamine(2-) <-> phosphate + UDP-N-acetyl-3-O-(1-carboxyvinyl)-D-glucosamine | cytosol | 2.5.1.7 | g.29568.CDS.3278 | -
Glucosamine-6-Phosphate Deaminase | D-Glucosamine 6-phosphate + H2O -> D-Fructose 6-phosphate + Ammonium | cytosol | 3.5.99.6 | g.29568.CDS.3742 | -
Glutamine-Fructose-6-Phosphate Transaminase | D-Fructose 6-phosphate + L-glutamine -> D-Glucosamine 6-phosphate + L-glutamate(1-) | cytosol | 2.6.1.16 | 1121129.3.peg.1492 | -

Genes: g.29568.CDS.1718, g.29568.CDS.66, g.29568.CDS.180, g.29568.CDS.2543, g.29568.CDS.72, g.29568.CDS.1419, g.29568.CDS.431, g.29568.CDS.938, g.29568.CDS.3742, 1121129.3.peg.1492, g.29568.CDS.1422, g.29568.CDS.207, g.29568.CDS.2670, g.29568.CDS.81, g.29568.CDS.1944, g.29568.CDS.1732, g.29568.CDS.1557, g.29568.CDS.148, g.29568.CDS.3278

Subsystem: Aminosugar metabolism